One subsystem of AGORA2 Streptococcus pneumoniae EU NP04, a genome-scale metabolic model of Streptococcus pneumoniae EU NP04, version 2.01: 3 reactions and 1 gene.

- H2O + 1D-myo-inositol 1-phosphate(2-) => myo-inositol + phosphate in the cytosol. Myo-Inositol 1-Phosphatase (EC 3.1.3.25), encoded by CN48_RS10175.
- H2O + 1D-myo-inositol 3-phosphate(2-) => myo-inositol + phosphate in the cytosol. Myo-Inositol 3-Phosphatase (EC 3.1.3.25), encoded by CN48_RS10175.
- H2O + 1D-myo-inositol 4-phosphate(2-) => myo-inositol + phosphate in the cytosol. Myo-Inositol 4-Phosphatase (EC 3.1.3.25), encoded by CN48_RS10175.

Subsystem: Inositol phosphate metabolism